Reactions with no subsystem in Limosilactobacillus reuteri MM4-1A (part 2 of 2)
Subsystem of Lactobacillus reuteri MM4-1A (Tjmoutinho/Lactobacillus), a genome-scale metabolic model of Limosilactobacillus reuteri MM4-1A. It holds 278 reactions and 203 genes.

141. CTP:D-fructose-6-phosphate 1-phosphotransferase (rxn00554_c), EC 2.7.1.11
   CTP + D-fructose-6-phosphate <-> H+ + CDP + D-fructose-1,6-bisphosphate  (cytosol)
   Genes: 548485_._3_._peg_._1579 or 548485_._3_._peg_._767

142. D-mannose-6-phosphate aldose-ketose-isomerase (rxn00559_c), EC 5.3.1.8
   D-mannose-6-phosphate <-> D-fructose-6-phosphate  (cytosol)
   Genes: 548485_._3_._peg_._687 or 548485_._3_._peg_._689

143. D-glucose-6-phosphate aldose-ketose-isomerase (rxn00558_c), EC 5.3.1.9
   D-glucose-6-phosphate <-> D-fructose-6-phosphate  (cytosol)
   Genes: 548485_._3_._peg_._598

144. beta-D-fructose-2,6-bisphosphate 2-phosphohydrolase (rxn00550_c), EC 3.1.3.46
   H2O + D-Fructose 2,6-bisphosphate <-> Phosphate + 2 H+ + D-fructose-6-phosphate  (cytosol)
   Genes: 548485_._3_._peg_._964

145. Maltodextrin glucosidase (maltoheptaose) (rxn08936_c)
   H2O + Maltoheptaose <-> D-Glucose + Maltohexaose  (cytosol)
   Genes: 548485_._3_._peg_._258

146. Gal-beta1->3GalNAc-beta1->4Gal-beta1->4Glc-beta1->1'Cer galactohydrolase (rxn03462_c), EC 3.2.1.23
   H2O + GA1 <-> Galactose + GA2  (cytosol)
   Genes: 548485_._3_._peg_._914

147. ATP:nucleoside-phosphate phosphotransferase (rxn05814_c), EC 2.7.4.4
   ATP + Nucleoside phosphate <-> ADP + NDP  (cytosol)
   Genes: 548485_._3_._peg_._1512 or 548485_._3_._peg_._201

148. myristoyl-lipoteichoic acid synthesis (n=24), unlinked, D-alanine substituted (rxn10317_c)
   24 ATP + 24 D-Alanine + Myristoyllipoteichoic acid (n=24), linked, unsubstituted -> 24 PPi + 24 AMP + 50 H+ + Myristoyllipoteichoic acid (n=24), linked, D-alanine substituted  (cytosol)
   Genes: 548485_._3_._peg_._1822

149. L-Serine hydro-lyase (adding homocysteine) (rxn00953_c), EC 4.2.1.22
   L-Serine + Homocysteine <-> H2O + Cystathionine  (cytosol)
   Genes: 548485_._3_._peg_._710 or 548485_._3_._peg_._710

150. diacylglycerol kinase (n-C14:1) (rxn08296_c), EC 2.7.1.107
   ATP + 1,2-Diacyl-sn-glycerol ditetradec-7-enoyl <-> ADP + 1,2-ditetradec-7-enoyl-sn-glycerol 3-phosphate  (cytosol)
   Genes: 548485_._3_._peg_._1127

151. CDP-diacylglycerol synthetase (n-C14:1) (rxn08308_c), EC 2.7.7.41
   CTP + 1,2-ditetradec-7-enoyl-sn-glycerol 3-phosphate <-> PPi + H+ + CDP-1,2-ditetradec-7-enoylglycerol  (cytosol)
   Genes: 548485_._3_._peg_._1079

152. O3-acetyl-L-serine:thiosulfate 2-amino-2-carboxyethyltransferase (reducing, L-cysteine-forming) (rxn05733_c), EC 2.5.1.47, 2.5.1.49
   H2S2O3 + O-Acetyl-L-serine + trdrd -> Acetate + H+ + Sulfite + L-Cysteine + trdox  (cytosol)
   Genes: 548485_._3_._peg_._49

153. NADH dehydrogenase (menaquinone-8 & 0 protons) (rxn08971_c), EC 1.6.5.3
   NADH + H+ + Menaquinone 8 -> NAD + Menaquinol 8  (cytosol)
   Genes: 548485_._3_._peg_._507

154. quinone reductase (rxn08976_c), EC 1.6.5.2, 1.6.5.3
   NADH + H+ + 2-Demethylmenaquinone 8 <-> NAD + 2-Demethylmenaquinol 8  (cytosol)
   Genes: 548485_._3_._peg_._507

155. rxn03185 (rxn03185_c), EC 2.4.99.8
   CMP-N-acetylneuraminate + GD1a <-> CMP + H+ + GT1b  (cytosol)
   Genes: 548485_._3_._peg_._1507

156. rxn02687 (rxn02687_c), EC 1.1.1.379, 1.2.1.-
   NAD + (R)-Mandelate <-> NADH + H+ + Benzoylformate  (cytosol)
   Genes: 548485_._3_._peg_._1012

157. 2-Aryl-2-methylmalonate carboxy-lyase (rxn03509_c), EC 4.1.1.76
   H+ + 2-Aryl-2-methylmalonate <-> CO2 + 2-Arylpropionate  (cytosol)
   Genes: 548485_._3_._peg_._669

158. ATP:sedoheptulose 1-phosphotransferase (rxn02703_c), EC 2.7.1.3
   ATP + Volemulose <-> ADP + Sedoheptulose 1-phosphate  (cytosol)
   Genes: 548485_._3_._peg_._217

159. reduced-riboflavin:NAD+ oxidoreductase (rxn08521_c), EC 1.5.1.30, 1.5.1.41
   NADH + 2 H+ + Riboflavin <-> NAD + Reduced riboflavin  (cytosol)
   Genes: 548485_._3_._peg_._1504

160. 2-Acetolactate carboxy-lyase (rxn02113_c), EC 4.1.1.5
   H+ + ALCTT -> CO2 + ACTN  (cytosol)
   Genes: 548485_._3_._peg_._16

161. NAD kinase (dTTP) (rxn10060_c), EC 2.7.1.23
   NAD + TTP <-> NADP + H+ + dTDP  (cytosol)
   Genes: 548485_._3_._peg_._1858

162. methionyl aminopeptidase (rxn12638_c)
   H2O + gly-pro-L -> Glycine + L-Proline  (cytosol)
   Genes: 548485_._3_._peg_._878 or 548485_._3_._peg_._1500

163. lactate oxidation (rxn08792_c), EC 1.1.2.3
   L-Lactate + Ubiquinone-8 -> Pyruvate + Ubiquinol-8  (cytosol)
   Genes: 548485_._3_._peg_._1106 or 548485_._3_._peg_._1249 or 548485_._3_._peg_._1380 or 548485_._3_._peg_._1595 or 548485_._3_._peg_._384 or 548485_._3_._peg_._869

164. 2-Acetolactate pyruvate-lyase (carboxylating) (rxn02185_c), EC 2.2.1.6
   TPP + ALCTT <-> Pyruvate + 2-Hydroxyethyl-ThPP  (cytosol)
   Genes: 548485_._3_._peg_._17

165. isopentadecanoyl-Diacylglycerol kinase (rxn10256_c), EC 2.7.1.107
   ATP + 1,2-Diisopentadecanoyl-sn-glycerol <-> ADP + 1,2-diisopentadecanoyl-sn-glycerol 3-phosphate  (cytosol)
   Genes: 548485_._3_._peg_._1127

166. isopentadecanoyl-phosphatidate cytidylyltransferase (rxn10223_c), EC 2.7.7.41
   CTP + 1,2-diisopentadecanoyl-sn-glycerol 3-phosphate <-> PPi + H+ + CDP-1,2-diisopentadecanoylglycerol  (cytosol)
   Genes: 548485_._3_._peg_._1079

167. Biuret amidohydrolase (rxn03848_c), EC 3.5.1.84
   H2O + H+ + Biuret <-> CO2 + NH3 + Urea  (cytosol)
   Genes: 548485_._3_._peg_._1024 or 548485_._3_._peg_._1462

168. diacylglycerol kinase (n-C18:1) (rxn08300_c), EC 2.7.1.107
   ATP + 1,2-Diacyl-sn-glycerol dioctadec-11-enoyl <-> ADP + 1,2-dioctadec-11-enoyl-sn-glycerol 3-phosphate  (cytosol)
   Genes: 548485_._3_._peg_._1127

169. CDP-diacylglycerol synthetase (n-C18:1) (rxn08312_c), EC 2.7.7.41
   CTP + 1,2-dioctadec-11-enoyl-sn-glycerol 3-phosphate <-> PPi + H+ + CDP-1,2-dioctadec-11-enoylglycerol  (cytosol)
   Genes: 548485_._3_._peg_._1079

170. diacylglycerol kinase (n-C16:0) (rxn08297_c), EC 2.7.1.107
   ATP + 1,2-Diacyl-sn-glycerol dihexadecanoyl <-> ADP + 1,2-dihexadecanoyl-sn-glycerol 3-phosphate  (cytosol)
   Genes: 548485_._3_._peg_._1127

171. CDP-diacylglycerol synthetase (n-C16:0) (rxn08309_c), EC 2.7.7.41
   CTP + 1,2-dihexadecanoyl-sn-glycerol 3-phosphate <-> PPi + H+ + CDP-1,2-dihexadecanoylglycerol  (cytosol)
   Genes: 548485_._3_._peg_._1079

172. isopentadecanoyl-lipoteichoic acid synthesis (n=24), unlinked, D-alanine substituted (rxn10322_c)
   24 ATP + 24 D-Alanine + Isopentadecanoyllipoteichoic acid (n=24), linked, unsubstituted -> 24 PPi + 24 AMP + 48 H+ + Isopentadecanoyllipoteichoic acid (n=24), linked, D-alanine substituted  (cytosol)
   Genes: 548485_._3_._peg_._1822

173. 14-methyl-trans-pentadec-2-enoyl-ACP:NAD+ oxidoreductase (A-specific) (rxn05450_c), EC 1.3.1.0
   NADH + H+ + 14-methyl-trans-pentadec-2-enoyl-ACP -> NAD + 14-methyl-pentadecanoyl-ACP  (cytosol)
   Genes: 548485_._3_._peg_._1319

174. Undecaprenyl-diphospho-N-acetylmuramoyl-(N-acetylglucosamine)- (rxn03406_c), EC 6.3.1.2
   ATP + NH3 + Undecaprenyl-diphospho-N-acetylmuramoyl-(N-acetylglucosamine)-L-alanyl-D-glutamyl-L-lysyl-D-alanyl-D-alanine -> ADP + Phosphate + H+ + Undecaprenyl-diphospho-N-acetylmuramoyl-(N-acetylglucosamine)-L-alanyl-D-glutaminyl-L-lysyl-D-alanyl-D-alanine  (cytosol)
   Genes: 548485_._3_._peg_._1484

175. 10-methyl-trans-undec-2-enoyl-ACP:NAD+ oxidoreductase (A-specific) (rxn05448_c), EC 1.3.1.0
   NADH + H+ + 10-methyl-trans-undec-2-enoyl-ACP -> NAD + 10-methyl-undecanoyl-ACP  (cytosol)
   Genes: 548485_._3_._peg_._1319

176. 10-methyl-undecanoyl-ACP:malonyl-[acyl-carrier-protein] C-acyltransferase (decarboxylating) (rxn05425_c), EC 2.3.1.0
   Malonyl-acyl-carrierprotein- + 10-methyl-undecanoyl-ACP -> CO2 + ACP + 12-methyl-3-oxo-tridecanoyl-ACP  (cytosol)
   Genes: 548485_._3_._peg_._1325 and 548485_._3_._peg_._1329

177. 6-methyl-trans-hept-2-enoyl-ACP:NAD+ oxidoreductase (A-specific) (rxn05446_c), EC 1.3.1.0
   NADH + H+ + 6-methyl-trans-hept-2-enoyl-ACP -> NAD + 6-methyl-heptanoyl-ACP  (cytosol)
   Genes: 548485_._3_._peg_._1319

178. 6-methyl-heptanoyl-ACP:malonyl-[acyl-carrier-protein] C-acyltransferase (decarboxylating) (rxn05417_c), EC 2.3.1.0
   Malonyl-acyl-carrierprotein- + 6-methyl-heptanoyl-ACP -> CO2 + ACP + 8-methyl-3-oxo-nonanoyl-ACP  (cytosol)
   Genes: 548485_._3_._peg_._1325 and 548485_._3_._peg_._1329

179. guanylate kinase (GMP:dATP) (rxn09562_c)
   H+ + dATP + GMP <-> GDP + dADP  (cytosol)
   Genes: 548485_._3_._peg_._1512 or 548485_._3_._peg_._201

180. rxn03282 (rxn03282_c), EC 1.1.1.1
   NAD + 5beta-Cholestane-3alpha,7alpha,26-triol <-> NADH + H+ + 3alpha,7alpha-Dihydroxy-5beta-cholestan-26-al  (cytosol)
   Genes: 548485_._3_._peg_._1694 or 548485_._3_._peg_._673 or 548485_._3_._peg_._730 or 548485_._3_._peg_._769

181. Isomaltose 6-alpha-D-glucanohydrolase (rxn01259_c), EC 3.2.1.10
   H2O + Brachiose -> 2 D-Glucose  (cytosol)
   Genes: 548485_._3_._peg_._258

182. RNA transcription (rxn13784_c)
   -> RNA transcription  (cytosol)
   Genes: 548485_._3_._peg_._1084 and 548485_._3_._peg_._1133 and 548485_._3_._peg_._1529 and 548485_._3_._peg_._322 and 548485_._3_._peg_._323 and 548485_._3_._peg_._344 and 548485_._3_._peg_._773 and 548485_._3_._peg_._774 and 548485_._3_._peg_._808

183. N-Methylhexanamide amidohydrolase (rxn02584_c), EC 3.5.1.39
   H2O + N-Methylhexanamide <-> Methanamine + Hexanoate  (cytosol)
   Genes: 548485_._3_._peg_._520

184. alpha-D-Hexose 1-phosphate 1,6-phosphomutase (rxn02379_c), EC 5.4.2.2
   alpha-D-Hexose 1-phosphate <-> alpha-D-Hexose 6-phosphate  (cytosol)
   Genes: 548485_._3_._peg_._285

185. Acetyl-CoA:maltose O-acetyltransferase (rxn01133_c), EC 2.3.1.79
   Acetyl-CoA + Maltose -> CoA + Acetyl-maltose  (cytosol)
   Genes: 548485_._3_._peg_._659

186. isotetradecanoyl-lipoteichoic acid synthesis (n=24), unlinked, D-alanine substituted (rxn10321_c)
   24 ATP + 24 D-Alanine + Isotetradecanoyllipoteichoic acid (n=24), linked, unsubstituted -> 24 PPi + 24 AMP + 48 H+ + Isotetradecanoyllipoteichoic acid (n=24), linked, D-alanine substituted  (cytosol)
   Genes: 548485_._3_._peg_._1822

187. aminopeptidase (rxn12643_c), EC 3.4.13.18
   H2O + Ala-Leu -> L-Alanine + L-Leucine  (cytosol)
   Genes: 548485_._3_._peg_._878 or 548485_._3_._peg_._1500

188. Secondary_alcohol:NAD+ oxidoreductase (rxn05872_c), EC 1.1.1.1
   NAD + Secondary alcohol <-> NADH + H+ + Ketone  (cytosol)
   Genes: 548485_._3_._peg_._1694 or 548485_._3_._peg_._673 or 548485_._3_._peg_._730 or 548485_._3_._peg_._769

189. myristoyl-lipoteichoic acid synthesis (n=24), linked, glucose substituted (rxn10299_c), EC 2.4.1.52
   24 UDP-glucose + Myristoyllipoteichoic acid (n=24), linked, unsubstituted <-> 24 UDP + Myristoyllipoteichoic acid (n=24), linked, glucose substituted  (cytosol)
   Genes: 548485_._3_._peg_._260 or 548485_._3_._peg_._261

190. Protein biosynthesis (rxn13782_c)
   -> Protein biosynthesis  (cytosol)
   Genes: (548485_._3_._peg_._1476 or 548485_._3_._peg_._1710) and (548485_._3_._peg_._442 or 548485_._3_._peg_._459) and (548485_._3_._peg_._795 or 548485_._3_._peg_._922) and 548485_._3_._peg_._1 and 548485_._3_._peg_._1041 and 548485_._3_._peg_._1042 and 548485_._3_._peg_._1074 and 548485_._3_._peg_._1115 and 548485_._3_._peg_._1118 and 548485_._3_._peg_._1130 and 548485_._3_._peg_._1131 and 548485_._3_._peg_._1390 and 548485_._3_._peg_._1397 and 548485_._3_._peg_._1417 and 548485_._3_._peg_._1445 and 548485_._3_._peg_._1446 and 548485_._3_._peg_._1457 and 548485_._3_._peg_._1468 and 548485_._3_._peg_._1469 and 548485_._3_._peg_._1485 and 548485_._3_._peg_._1496 and 548485_._3_._peg_._1498 and 548485_._3_._peg_._1516 and 548485_._3_._peg_._1523 and 548485_._3_._peg_._1534 and 548485_._3_._peg_._1539 and 548485_._3_._peg_._1572 and 548485_._3_._peg_._1597 and 548485_._3_._peg_._1702 and 548485_._3_._peg_._1706 and 548485_._3_._peg_._1713 and 548485_._3_._peg_._1839 and 548485_._3_._peg_._1844 and 548485_._3_._peg_._247 and 548485_._3_._peg_._332 and 548485_._3_._peg_._334 and 548485_._3_._peg_._336 and 548485_._3_._peg_._343 and 548485_._3_._peg_._399 and 548485_._3_._peg_._425 and 548485_._3_._peg_._498 and 548485_._3_._peg_._502 and 548485_._3_._peg_._531 and 548485_._3_._peg_._777 and 548485_._3_._peg_._778 and 548485_._3_._peg_._781 and 548485_._3_._peg_._782 and 548485_._3_._peg_._783 and 548485_._3_._peg_._784 and 548485_._3_._peg_._785 and 548485_._3_._peg_._786 and 548485_._3_._peg_._787 and 548485_._3_._peg_._788 and 548485_._3_._peg_._789 and 548485_._3_._peg_._790 and 548485_._3_._peg_._791 and 548485_._3_._peg_._792 and 548485_._3_._peg_._793 and 548485_._3_._peg_._794 and 548485_._3_._peg_._796 and 548485_._3_._peg_._797 and 548485_._3_._peg_._798 and 548485_._3_._peg_._799 and 548485_._3_._peg_._800 and 548485_._3_._peg_._801 and 548485_._3_._peg_._805 and 548485_._3_._peg_._806 and 548485_._3_._peg_._807 and 548485_._3_._peg_._809 and 548485_._3_._peg_._814 and 548485_._3_._peg_._815 and 548485_._3_._peg_._823 and 548485_._3_._peg_._824 and 548485_._3_._peg_._825 and 548485_._3_._peg_._992

191. isohexadecanoyl-Diacylglycerol kinase (rxn10258_c), EC 2.7.1.107
   ATP + 1,2-Diisohexadecanoyl-sn-glycerol <-> ADP + 1,2-diisohexadecanoyl-sn-glycerol 3-phosphate  (cytosol)
   Genes: 548485_._3_._peg_._1127

192. isohexadecanoyl-phosphatidate cytidylyltransferase (rxn10225_c), EC 2.7.7.41
   CTP + 1,2-diisohexadecanoyl-sn-glycerol 3-phosphate <-> PPi + H+ + CDP-1,2-diisohexadecanoylglycerol  (cytosol)
   Genes: 548485_._3_._peg_._1079

193. palmitoyl-lipoteichoic acid synthesis (n=24), unlinked, D-alanine substituted (rxn10316_c)
   24 ATP + 24 D-Alanine + Palmitoyllipoteichoic acid (n=24), linked, unsubstituted -> 24 PPi + 24 AMP + 48 H+ + Palmitoyllipoteichoic acid (n=24), linked, D-alanine substituted  (cytosol)
   Genes: 548485_._3_._peg_._1822

194. isohexadecanoyl-lipoteichoic acid synthesis (n=24), unlinked, D-alanine substituted (rxn10324_c)
   24 ATP + 24 D-Alanine + Isohexadecanoyllipoteichoic acid (n=24), linked, unsubstituted -> 24 PPi + 24 AMP + 48 H+ + Isohexadecanoyllipoteichoic acid (n=24), linked, D-alanine substituted  (cytosol)
   Genes: 548485_._3_._peg_._1822

195. Maltodextrin glucosidase (dextrin) (rxn09989_c)
   5 H2O + Dextrin -> 6 D-Glucose  (cytosol)
   Genes: 548485_._3_._peg_._258

196. anteisopentadecanoyl-lipoteichoic acid synthesis (n=24), linked, glucose substituted (rxn10305_c), EC 2.4.1.52
   24 UDP-glucose + Anteisopentadecanoyllipoteichoic acid (n=24), linked, unsubstituted <-> 24 UDP + Anteisopentadecanoyllipoteichoic acid (n=24), linked, glucose substituted  (cytosol)
   Genes: 548485_._3_._peg_._260 or 548485_._3_._peg_._261

197. UDPglucosamine 4-epimerase (rxn02737_c), EC 5.1.3.16
   UDP-glucosamine <-> UDP-galactosamine  (cytosol)
   Genes: 548485_._3_._peg_._1676

198. ATP:erythritol 4-phosphotransferase (rxn01754_c), EC 2.7.1.27
   ATP + Phycite <-> ADP + D-Erythritol 4-phosphate  (cytosol)
   Genes: 548485_._3_._peg_._933

199. 3-Oxooctodecanoyl-ACP:malonyl-[acyl-carrier-protein] C-acyltransferase (decarboxylating) (rxn05460_c), EC 2.3.1.0
   hexadecanoyl-acp + Malonyl-acyl-carrierprotein- -> CO2 + ACP + 3-Oxooctodecanoyl-ACP  (cytosol)
   Genes: 548485_._3_._peg_._1325 and 548485_._3_._peg_._1329

200. rxn04132 (rxn04132_c)
   H2O + 5-Hydroxyisourate -> CO2 + H+ + (R)-Allantoin  (cytosol)

201. L-Lactate dehydrogenase (menaquinone) (rxn08793_c), EC 1.1.2.3
   L-Lactate + Menaquinone 8 -> Pyruvate + Menaquinol 8  (cytosol)
   Genes: 548485_._3_._peg_._1106 or 548485_._3_._peg_._1249 or 548485_._3_._peg_._1380 or 548485_._3_._peg_._1595 or 548485_._3_._peg_._384 or 548485_._3_._peg_._869

202. ATP:viomycin O-phosphotransferase (rxn02576_c), EC 2.7.1.103
   ATP + Viomycin <-> ADP + H+ + O-Phosphoviomycin  (cytosol)
   Genes: 548485_._3_._peg_._1127

203. anteisopentadecanoyl-Diacylglycerol kinase (rxn10257_c), EC 2.7.1.107
   ATP + 1,2-Dianteisopentadecanoyl-sn-glycerol <-> ADP + 1,2-dianteisopentadecanoyl-sn-glycerol 3-phosphate  (cytosol)
   Genes: 548485_._3_._peg_._1127

204. anteisopentadecanoyl-phosphatidate cytidylyltransferase (rxn10224_c), EC 2.7.7.41
   CTP + 1,2-dianteisopentadecanoyl-sn-glycerol 3-phosphate <-> PPi + H+ + CDP-1,2-dianteisopentadecanoylglycerol  (cytosol)
   Genes: 548485_._3_._peg_._1079

205. anteisopentadecanoyl-lipoteichoic acid synthesis (n=24), unlinked, D-alanine substituted (rxn10323_c)
   24 ATP + 24 D-Alanine + Anteisopentadecanoyllipoteichoic acid (n=24), linked, unsubstituted -> 24 PPi + 24 AMP + 47 H+ + Anteisopentadecanoyllipoteichoic acid (n=24), linked, D-alanine substituted  (cytosol)
   Genes: 548485_._3_._peg_._1822

206. Se-Adenosylselenohomocysteine hydrolase (rxn03378_c), EC 3.3.1.1
   H2O + Se-Adenosylselenohomocysteine <-> Adenosine + Selenohomocysteine  (cytosol)
   Genes: 548485_._3_._peg_._833

207. L-Serine hydro-lyase (adding homocysteine) (rxn03380_c), EC 4.2.1.22
   L-Serine + Selenohomocysteine <-> H2O + Selenocystathionine  (cytosol)
   Genes: 548485_._3_._peg_._710

208. ATP:protein-L-histidine N(pi)-phosphotransferase (rxn06197_c), EC 2.7.13.1
   ATP + Protein histidine <-> ADP + H+ + Protein N-pros-phosphohistidine  (cytosol)
   Genes: 548485_._3_._peg_._107 or 548485_._3_._peg_._558

209. isotetradecanoyl-lipoteichoic acid synthesis (n=24), linked, glucose substituted (rxn10303_c), EC 2.4.1.52
   24 UDP-glucose + Isotetradecanoyllipoteichoic acid (n=24), linked, unsubstituted <-> 24 UDP + Isotetradecanoyllipoteichoic acid (n=24), linked, glucose substituted  (cytosol)
   Genes: 548485_._3_._peg_._260 or 548485_._3_._peg_._261

210. rxn06750 (rxn06750_c), EC 2.4.99.8
   CMP-N-acetylneuraminate + GM2 <-> CMP + H+ + GD2  (cytosol)
   Genes: 548485_._3_._peg_._1507

211. 4-methyl-trans-pent-2-enoyl-ACP:NAD+ oxidoreductase (A-specific) (rxn05445_c), EC 1.3.1.0
   NADH + H+ + 4-methyl-trans-pent-2-enoyl-ACP -> NAD + 4-methyl-pentanoyl-ACP  (cytosol)
   Genes: 548485_._3_._peg_._1319

212. 4-methyl-pentanoyl-ACP:malonyl-[acyl-carrier-protein] C-acyltransferase (decarboxylating) (rxn05413_c), EC 2.3.1.0
   Malonyl-acyl-carrierprotein- + 4-methyl-pentanoyl-ACP -> CO2 + ACP + 6-methyl-3-oxo-heptanoyl-ACP  (cytosol)
   Genes: 548485_._3_._peg_._1325 and 548485_._3_._peg_._1329

213. 12-methyl-trans-tridec-2-enoyl-ACP:NAD+ oxidoreductase (A-specific) (rxn05449_c), EC 1.3.1.0
   NADH + H+ + 12-methyl-trans-tridec-2-enoyl-ACP -> NAD + 12-methyl-tridecanoyl-ACP  (cytosol)
   Genes: 548485_._3_._peg_._1319

214. 12-methyl-tridecanoyl-ACP:malonyl-[acyl-carrier-protein] C-acyltransferase (decarboxylating) (rxn05429_c), EC 2.3.1.0
   Malonyl-acyl-carrierprotein- + 12-methyl-tridecanoyl-ACP -> CO2 + ACP + 14-methyl-3-oxo-pentadecanoyl-ACP  (cytosol)
   Genes: 548485_._3_._peg_._1325 and 548485_._3_._peg_._1329

215. [Protein]-L-serine epimerase (rxn06870_c), EC 5.1.1.16
   Protein serine <-> [Protein]-D-serine  (cytosol)
   Genes: 548485_._3_._peg_._539

216. CMP-N-acetylneuraminate:alpha-N-acetylneuraminyl-2,3-beta-D-galactoside alpha-2,8-N-acetylneuraminyltransferase (rxn06728_c), EC 2.4.99.8
   CMP-N-acetylneuraminate + alpha-N-Acetylneuraminyl-2,3-beta-D-galactosyl-R <-> CMP + H+ + alpha-N-Acetylneuraminyl-2,8-alpha-N-acetylneuraminyl-2,3-beta-D- galactosyl-R  (cytosol)
   Genes: 548485_._3_._peg_._1507

217. isohexadecanoyl-lipoteichoic acid synthesis (n=24), linked, glucose substituted (rxn10306_c), EC 2.4.1.52
   24 UDP-glucose + Isohexadecanoyllipoteichoic acid (n=24), linked, unsubstituted <-> 24 UDP + Isohexadecanoyllipoteichoic acid (n=24), linked, glucose substituted  (cytosol)
   Genes: 548485_._3_._peg_._260 or 548485_._3_._peg_._261

218. Lysolecithin 2,3-acylmutase (rxn02391_c), EC 5.4.1.1
   3-Lysolecithin <-> 2-Lysolecithin  (cytosol)
   Genes: 548485_._3_._peg_._1655 or 548485_._3_._peg_._587

219. 3-Hydroxy-2-methylpropanoate:NAD+ oxidoreductase (rxn01480_c), EC 1.1.1.31
   NAD + 3-Hydroxyisobutyrate <-> NADH + H+ + 3-Oxo-2-methylpropanoate  (cytosol)
   Genes: 548485_._3_._peg_._47

220. Dihydrolipoamide:NAD+ oxidoreductase (rxn01241_c), EC 1.8.1.4
   NAD + Dihydrolipoamide <-> NADH + H+ + Lipoamide  (cytosol)
   Genes: 548485_._3_._peg_._1028 or 548485_._3_._peg_._1361

221. diacylglycerol kinase (n-C12:0) (rxn08294_c), EC 2.7.1.107
   ATP + 1,2-Diacyl-sn-glycerol didodecanoyl <-> ADP + 1,2-didodecanoyl-sn-glycerol 3-phosphate  (cytosol)
   Genes: 548485_._3_._peg_._1127

222. CDP-diacylglycerol synthetase (n-C12:0) (rxn08306_c), EC 2.7.7.41
   CTP + 1,2-didodecanoyl-sn-glycerol 3-phosphate <-> PPi + H+ + CDP-1,2-didodecanoylglycerol  (cytosol)
   Genes: 548485_._3_._peg_._1079

223. glucosyltransferase III (LPS core synthesis) (rxn08620_c)
   UDP-glucose + glucosyl-galactosyl-glucosyl-inner core oligosaccharide lipid A <-> UDP + glucosyl-glucosyl-galactosyl-glucosyl-inner core oligosaccharide lipid A  (cytosol)
   Genes: 548485_._3_._peg_._1279

224. 8-methyl-trans-non-2-enoyl-ACP:NAD+ oxidoreductase (A-specific) (rxn05447_c), EC 1.3.1.0
   NADH + H+ + 8-methyl-trans-non-2-enoyl-ACP -> NAD + 8-methyl-nonanoyl-ACP  (cytosol)
   Genes: 548485_._3_._peg_._1319

225. 8-methyl-nonanoyl-ACP:malonyl-[acyl-carrier-protein] C-acyltransferase (decarboxylating) (rxn05421_c), EC 2.3.1.0
   Malonyl-acyl-carrierprotein- + 8-methyl-nonanoyl-ACP -> CO2 + ACP + 10-methyl-3-oxo-undecanoyl-ACP  (cytosol)
   Genes: 548485_._3_._peg_._1325 and 548485_._3_._peg_._1329

226. Undecaprenyl-diphospho-N-acetylmuramoyl-(N-acetylglucosamine)- (rxn03409_c), EC 6.3.1.2
   ATP + NH3 + Undecaprenyl-diphospho-N-acetylmuramoyl--N-acetylglucosamine-L-ala-D-glu-meso-2-6-diaminopimeloyl-D-ala-D-ala -> ADP + Phosphate + H+ + Undecaprenyl-diphospho-N-acetylmuramoyl-(N-acetylglucosamine)-L-alanyl-D-glutaminyl-meso-2,6-diaminopimeloyl-D-alanyl-D-alanine  (cytosol)
   Genes: 548485_._3_._peg_._1484

227. adenylate kinase (Inorganic triphosphate) (rxn10052_c)
   AMP + Triphosphate <-> ADP + PPi  (cytosol)
   Genes: 548485_._3_._peg_._803

228. rxn04133 (rxn04133_c)
   H2O + 5-Hydroxyisourate -> CO2 + H+ + Allantoin  (cytosol)

229. Acetamide amidohydrolase (rxn00231_c), EC 3.5.1.4
   H2O + Acetamide -> NH3 + Acetate  (cytosol)
   Genes: 548485_._3_._peg_._1669

230. hydrogen peroxide reductase (thioredoxin) (rxn09296_c), EC 1.11.1.-
   H2O2 + trdrd -> 2 H2O + trdox  (cytosol)
   Genes: Thioredoxin or Thioredoxin

231. trans-Octodec-2-enoyl-ACP:NAD+ oxidoreductase (A-specific) (rxn05464_c), EC 1.3.1.0
   NADH + H+ + trans-Octodec-2-enoyl-ACP -> NAD + Octodecanoyl-ACP  (cytosol)
   Genes: 548485_._3_._peg_._1319

232. isotetradecanoyl-Diacylglycerol kinase (rxn10255_c), EC 2.7.1.107
   ATP + 1,2-Diisotetradecanoyl-sn-glycerol <-> ADP + 1,2-diisotetradecanoyl-sn-glycerol 3-phosphate  (cytosol)
   Genes: 548485_._3_._peg_._1127

233. isotetradecanoyl-phosphatidate cytidylyltransferase (rxn10222_c), EC 2.7.7.41
   CTP + 1,2-diisotetradecanoyl-sn-glycerol 3-phosphate <-> PPi + H+ + CDP-1,2-diisotetradecanoylglycerol  (cytosol)
   Genes: 548485_._3_._peg_._1079

234. rxn06759 (rxn06759_c), EC 2.4.99.8
   CMP-N-acetylneuraminate + GM1 <-> CMP + H+ + GD1b  (cytosol)
   Genes: 548485_._3_._peg_._1507

235. diacylglycerol kinase (n-C14:0) (rxn08295_c), EC 2.7.1.107
   ATP + 1,2-Diacyl-sn-glycerol ditetradecanoyl <-> ADP + 1,2-ditetradecanoyl-sn-glycerol 3-phosphate  (cytosol)
   Genes: 548485_._3_._peg_._1127

236. CDP-diacylglycerol synthetase (n-C14:0) (rxn08307_c), EC 2.7.7.41
   CTP + 1,2-ditetradecanoyl-sn-glycerol 3-phosphate <-> PPi + H+ + CDP-1,2-ditetradecanoylglycerol  (cytosol)
   Genes: 548485_._3_._peg_._1079

237. 2-dehydropantoate formaldehyde-lyase (3-methyl-2-oxobutanoate-forming) (rxn00905_c), EC 2.1.2.11, 4.1.2.12
   2-Dehydropantoate <-> Formaldehyde + 3-Methyl-2-oxobutanoate  (cytosol)
   Genes: 548485_._3_._peg_._5

238. formaldehyde:NAD+ oxidoreductase (mycothiol-formylating) (rxn03618_c), EC 1.2.1.-, 1.2.1.66
   NAD + Formaldehyde + Mycothiol <-> NADH + H+ + S-Formylmycothiol  (cytosol)
   Genes: 548485_._3_._peg_._1012

239. diacylglycerol kinase (n-C16:1) (rxn08298_c), EC 2.7.1.107
   ATP + 1,2-Diacyl-sn-glycerol dihexadec-9-enoyl <-> ADP + 1,2-dihexadec-9-enoyl-sn-glycerol 3-phosphate  (cytosol)
   Genes: 548485_._3_._peg_._1127

240. CDP-diacylglycerol synthetase (n-C16:1) (rxn08310_c), EC 2.7.7.41
   CTP + 1,2-dihexadec-9-enoyl-sn-glycerol 3-phosphate <-> PPi + H+ + CDP-1,2-dihexadec-9-enoylglycerol  (cytosol)
   Genes: 548485_._3_._peg_._1079

241. Lysophospholipase L2 (2-acylglycerophosphoglycerol, n-C18:0) (rxn08850_c), EC 3.1.1.5
   H+ + ocdca + Glycerophosphoglycerol -> H2O + 2-Acyl-sn-glycero-3-phosphoglycerol octadecanoyl  (cytosol)

242. Phospholipase A1 (phosphatidylglycerol, n-C18:0) (periplasm) (rxn09142_c), EC 3.1.1.32
   H+ + ocdca + 2-Acyl-sn-glycero-3-phosphoglycerol octadecanoyl -> H2O + Phosphatidylglycerol dioctadecanoyl  (cytosol)

243. stearoyl-cardiolipin synthase (rxn10336_c)
   2 Phosphatidylglycerol dioctadecanoyl -> Glycerol + Stearoylcardiolipin (B. subtilis)  (cytosol)

244. TECA4S (rxn10197_c)
   H2O + 30 UDP-glucose + 30 UDP-N-acetyl-D-galactosamine -> 30 UDP + 30 H+ + 30 UMP + tcam  (cytosol)

245. (S)-2-methylbutanoyl-CoA:oxygen 2,3-oxidoreductase (rxn02268_c), EC 1.3.99.2
   2 H2O + 2 Tiglyl-CoA -> O2 + 2 2-Methylbutyryl-CoA  (cytosol)

246. isoheptadecanoyl-UDP-glucosyltransferase (monoglucosyl) (rxn10283_c)
   UDP-glucose + 1,2-Diisoheptadecanoyl-sn-glycerol -> UDP + Monoglucosyl-1,2 diisoheptadecanoylglycerol  (cytosol)

247. isoheptadecanoyl-UDP-glucosyltransferase (diglucosyl) (rxn10274_c)
   UDP-glucose + Monoglucosyl-1,2 diisoheptadecanoylglycerol -> UDP + Diglucosyl-1,2 diisoheptadecanoylglycerol  (cytosol)

248. isoheptadecanoyl-lipoteichoic acid synthesis (n=24), linked, unsubstituted (rxn10292_c), EC 2.7.8.12
   24 CDPglycerol + Diglucosyl-1,2 diisoheptadecanoylglycerol -> 24 CMP + 24 H+ + Isoheptadecanoyllipoteichoic acid (n=24), linked, unsubstituted  (cytosol)

249. isoheptadecanoyl-lipoteichoic acid synthesis (n=24), linked, glucose substituted (rxn10301_c), EC 2.4.1.52
   24 UDP-glucose + Isoheptadecanoyllipoteichoic acid (n=24), linked, unsubstituted <-> 24 UDP + Isoheptadecanoyllipoteichoic acid (n=24), linked, glucose substituted  (cytosol)
   Genes: 548485_._3_._peg_._260 or 548485_._3_._peg_._261

250. isoheptadecanoyl-lipoteichoic acid synthesis (n=24), unlinked, D-alanine substituted (rxn10319_c)
   24 ATP + 24 D-Alanine + Isoheptadecanoyllipoteichoic acid (n=24), linked, unsubstituted -> 24 PPi + 24 AMP + 48 H+ + Isoheptadecanoyllipoteichoic acid (n=24), linked, D-alanine substituted  (cytosol)
   Genes: 548485_._3_._peg_._1822

251. isoheptadecanoyl-lipoteichoic acid synthesis (n=24), linked, N-acetylglucosamine substituted (rxn10310_c), EC 2.7.8.-
   24 UDP-N-acetylglucosamine + Isoheptadecanoyllipoteichoic acid (n=24), linked, unsubstituted -> 24 UDP + Isoheptadecanoyllipoteichoic acid (n=24), linked, N-acetyl-D-glucosamine  (cytosol)

252. CDP-glycerol:poly(glycerophosphate) glycerophosphotransferase (rxn10192_c), EC 2.7.8.12
   45 CDPglycerol + N-Acetyl-beta-D-mannosaminyl-1,4-N-acetyl-D- glucosaminyldiphosphoundecaprenol -> 45 CMP + 45 H+ + Prenol-45n teichoic acid  (cytosol)

253. Poly(glycerol-phosphate) alpha-glucosyltransferase (rxn10193_c), EC 2.4.1.52
   45 UDP-glucose + Prenol-45n teichoic acid <-> 45 UDP + Prenol-45n teichoic acid-glucose substituted  (cytosol)
   Genes: 548485_._3_._peg_._260 or 548485_._3_._peg_._261

254. D-alanine-poly(phosphoribitol) ligase (rxn10191_c), EC 6.1.1.13
   45 ATP + 45 D-Alanine + Prenol-45n teichoic acid -> 45 PPi + 45 AMP + 90 H+ + Prenol-45n teichoic acid-alanine substituted  (cytosol)
   Genes: 548485_._3_._peg_._1822 and 548485_._3_._peg_._1824 and 548485_._3_._peg_._1825

255. acyl-CoA dehydrogenase (isovaleryl-CoA) (rxn13659_c), EC 1.3.99.10
   NADH + H+ + Dimethylacryloyl-CoA -> NAD + Isovaleryl-CoA  (cytosol)

256. 2-octaprenylphenol hydroxylase (rxn12225_c)
   O2 + 2 2-Octaprenylphenol -> 2 2-Octaprenyl-6-hydroxyphenol  (cytosol)

257. anteisoheptadecanoyl-UDP-glucosyltransferase (monoglucosyl) (rxn10284_c)
   UDP-glucose + 1,2-Dianteisoheptadecanoyl-sn-glycerol -> UDP + Monoglucosyl-1,2 dianteisoheptadecanoylglycerol  (cytosol)

258. anteisoheptadecanoyl-UDP-glucosyltransferase (diglucosyl) (rxn10275_c)
   UDP-glucose + Monoglucosyl-1,2 dianteisoheptadecanoylglycerol -> UDP + Diglucosyl-1,2 dianteisoheptadecanoylglycerol  (cytosol)

259. anteisoheptadecanoyl-lipoteichoic acid synthesis (n=24), linked, unsubstituted (rxn10293_c), EC 2.7.8.12
   24 CDPglycerol + Diglucosyl-1,2 dianteisoheptadecanoylglycerol -> 24 CMP + 24 H+ + Anteisoheptadecanoyllipoteichoic acid (n=24), linked, unsubstituted  (cytosol)

260. anteisoheptadecanoyl-lipoteichoic acid synthesis (n=24), linked, glucose substituted (rxn10302_c), EC 2.4.1.52
   24 UDP-glucose + Anteisoheptadecanoyllipoteichoic acid (n=24), linked, unsubstituted <-> 24 UDP + Anteisoheptadecanoyllipoteichoic acid (n=24), linked, glucose substituted  (cytosol)
   Genes: 548485_._3_._peg_._260 or 548485_._3_._peg_._261

261. anteisoheptadecanoyl-lipoteichoic acid synthesis (n=24), unlinked, D-alanine substituted (rxn10320_c)
   24 ATP + 24 D-Alanine + Anteisoheptadecanoyllipoteichoic acid (n=24), linked, unsubstituted -> 24 PPi + 24 AMP + 48 H+ + Anteisoheptadecanoyllipoteichoic acid (n=24), linked, D-alanine substituted  (cytosol)
   Genes: 548485_._3_._peg_._1822

262. anteisoheptadecanoyl-lipoteichoic acid synthesis (n=24), linked, N-acetylglucosamine substituted (rxn10311_c), EC 2.7.8.-
   24 UDP-N-acetylglucosamine + Anteisoheptadecanoyllipoteichoic acid (n=24), linked, unsubstituted -> 24 UDP + Anteisoheptadecanoyllipoteichoic acid (n=24), linked, N-acetyl-D-glucosamine  (cytosol)

263. Lysophospholipase L2 (2-acylglycerophosphoethanolamine, n-C18:0) (rxn08843_c), EC 3.1.1.5
   H+ + Glycerophosphoethanolamine + ocdca -> H2O + 2-Acyl-sn-glycero-3-phosphoethanolamine (n-C18:0)  (cytosol)

264. Phospholipase A1 (phosphatidylethanolamine, n-C18:0) (periplasm) (rxn09135_c), EC 3.1.1.32
   H+ + ocdca + 2-Acyl-sn-glycero-3-phosphoethanolamine (n-C18:0) -> H2O + phosphatidylethanolamine dioctadecanoyl  (cytosol)

265. trans-hexaprenyltranstransferase (rxn03891_c), EC 2.5.1.-, 2.5.1.30
   Isopentenyldiphosphate + all-trans-Hexaprenyl diphosphate -> PPi + H+ + all-trans-Heptaprenyl diphosphate  (cytosol)

266. rxn12008 (rxn12008_c), EC 2.5.1.-
   Isopentenyldiphosphate + all-trans-Heptaprenyl diphosphate -> PPi + H+ + Farnesylfarnesylgeraniol  (cytosol)

267. 2-octaprenyl-6-methoxyphenol hydroxylase (rxn12224_c)
   O2 + 2-Octaprenyl-6-methoxyphenol -> H2O + 2-Octaprenyl-6-methoxy-1,4-benzoquinone  (cytosol)

268. stearoyl-UDP-glucosyltransferase (monoglucosyl) (rxn10282_c)
   UDP-glucose + 1,2-Diacyl-sn-glycerol dioctadecanoyl -> UDP + Monoglucosyl-1,2 distearoylglycerol  (cytosol)

269. stearoyl-UDP-glucosyltransferase (diglucosyl) (rxn10273_c)
   UDP-glucose + Monoglucosyl-1,2 distearoylglycerol -> UDP + Diglucosyl-1,2 distearoylglycerol  (cytosol)

270. stearoyl-lipoteichoic acid synthesis (n=24), linked, unsubstituted (rxn10291_c), EC 2.7.8.12
   24 CDPglycerol + Diglucosyl-1,2 distearoylglycerol -> 24 CMP + 24 H+ + Stearoyllipoteichoic acid (n=24), linked, unsubstituted  (cytosol)

271. stearoyl-lipoteichoic acid synthesis (n=24), linked, glucose substituted (rxn10300_c), EC 2.4.1.52
   24 UDP-glucose + Stearoyllipoteichoic acid (n=24), linked, unsubstituted <-> 24 UDP + Stearoyllipoteichoic acid (n=24), linked, glucose substituted  (cytosol)
   Genes: 548485_._3_._peg_._260 or 548485_._3_._peg_._261

272. stearoyl-lipoteichoic acid synthesis (n=24), unlinked, D-alanine substituted (rxn10318_c)
   24 ATP + 24 D-Alanine + Stearoyllipoteichoic acid (n=24), linked, unsubstituted -> 24 PPi + 24 AMP + 48 H+ + Stearoyllipoteichoic acid (n=24), linked, D-alanine substituted  (cytosol)
   Genes: 548485_._3_._peg_._1822

273. stearoyl-lipoteichoic acid synthesis (n=24), linked, N-acetylglucosamine substituted (rxn10309_c), EC 2.7.8.-
   24 UDP-N-acetylglucosamine + Stearoyllipoteichoic acid (n=24), linked, unsubstituted -> 24 UDP + Stearoyllipoteichoic acid (n=24), linked, N-acetyl-D-glucosamine  (cytosol)

274. biotin-carboxyl-carrier-protein:carbon-dioxide ligase (ADP-forming) (rxn06672_c), EC 6.3.4.14
   ATP + H2CO3 + Holo-[carboxylase] <-> ADP + Phosphate + H+ + Carboxybiotin-carboxyl-carrier protein  (cytosol)
   Genes: 548485_._3_._peg_._1124 and 548485_._3_._peg_._1322 and 548485_._3_._peg_._1324

275. Acetyl-CoA:carbon-dioxide ligase (ADP-forming) (rxn06673_c), EC 6.4.1.2
   Acetyl-CoA + Carboxybiotin-carboxyl-carrier protein -> Malonyl-CoA + Holo-[carboxylase]  (cytosol)
   Genes: 548485_._3_._peg_._1320 and 548485_._3_._peg_._1321

276. S-Adenosyl-L-methionine:unsaturated-phospholipid methyltransferase (methenylating) (rxn06372_c), EC 2.1.1.16
   S-Adenosyl-L-methionine + Phospholipid olefinic fatty acid <-> S-Adenosyl-homocysteine + H+ + Phospholipid methylene fatty acid  (cytosol)
   Genes: 548485_._3_._peg_._919

277. S-adenosylmethione:2-demthylmenaquinone methyltransferase (menaquinone 7) (rxn13661_c)
   S-Adenosyl-homocysteine + H+ + Menaquinone 7 -> S-Adenosyl-L-methionine + 2dmmq7  (cytosol)

278. 1,4-dihydroxy-2-naphthoate octaprenyltransferase (rxn05267_c)
   NADH + CO2 + PPi + H+ + 2dmmq7 -> NAD + 1-4-Dihydroxy-2-naphthoate + all-trans-Heptaprenyl diphosphate  (cytosol)